Fatty acid elongation in Dermabacter vaginalis
Subsystem of 1630135.4 (emmamglass/ProbioticsAndWomensHealth), a genome-scale metabolic model of Dermabacter vaginalis. It holds 7 reactions and 1 gene.
The model file names no subsystems; reactions are grouped by the subsystem or pathway that their identifiers have in BiGG, VMH, KEGG or MetaCyc, so a group may be only a fragment of its pathway.
Gene identifiers with a prefix, such as dex:HWD60_13890, appear to be sequence matches in KEGG and can belong to other species.

reaction | equation | compartment | EC | gene rule | PMID
Enoyl-Coa Hydratase (C8:0) | (S)-Hydroxyoctanoyl-CoA <=> (2E)-Octenoyl-CoA + H2O | cytosol | 4.2.1.17, 4.2.1.74 | dex:HWD60_13890 | -
Enoyl-Coa Hydratase (C6:0) | (S)-Hydroxyhexanoyl-CoA <=> (2E)-Hexenoyl-CoA + H2O | cytosol | 4.2.1.-, 4.2.1.17, 4.2.1.74 | dex:HWD60_13890 | -
Enoyl-Coa Hydratase (C14:0) | (S)-3-Hydroxytetradecanoyl-CoA <=> (2E)-Tetradecenoyl-CoA + H2O | cytosol | 4.2.1.17, 4.2.1.74 | dex:HWD60_13890 | -
Enoyl-Coa Hydratase (C12:0) | (S)-3-Hydroxydodecanoyl-CoA <=> (2E)-Dodecenoyl-CoA + H2O | cytosol | 4.2.1.17, 4.2.1.74 | dex:HWD60_13890 | -
Enoyl-Coa Hydratase (C10:0) | (S)-Hydroxydecanoyl-CoA <=> (2E)-Decenoyl-CoA + H2O | cytosol | 4.2.1.17, 4.2.1.74 | dex:HWD60_13890 | -
(3S)-3-Hydroxyacyl-CoA hydro-lyase | (S)-3-Hydroxyacyl-CoA <=> trans-2-Enoyl-CoA + H2O | cytosol | 4.2.1.-, 4.2.1.134, 4.2.1.17 | dex:HWD60_13890 | -
Enoyl-Coa Hydratase (C16:0) | (S)-3-Hydroxyhexadecanoyl-CoA <=> (2E)-Hexadecenoyl-CoA + H2O | cytosol | 4.2.1.17, 4.2.1.74 | dex:HWD60_13890 | -